SRR9205974.asm1 (Gibbons-Lab/2021_microbiome_course_data): Transport (part 2 of 2)
Organism: an organism or community that the file does not name
187 reactions and 134 genes.
The model file names no subsystems; reactions are grouped by the subsystem or pathway that their identifiers have in BiGG, VMH, KEGG or MetaCyc, so a group may be only a fragment of its pathway.

reaction | equation | compartment | EC | gene rule | PMID
LMN2abc: Laminoribiose transport via ABC-transporter | ATP [cytosol] + H2O [cytosol] + Laminaribiose [extracellular space] => ADP [cytosol] + H+ [cytosol] + Laminaribiose [cytosol] + Phosphate [cytosol] | several | - | - | -
LYSGLUGLYtr: Tripeptide transport | ATP [cytosol] + H2O [cytosol] + Lysine-glutamine-glycine tripeptide [extracellular space] => ADP [cytosol] + H+ [cytosol] + Lysine-glutamine-glycine tripeptide [cytosol] + Phosphate [cytosol] | several | - | k141_579_174 | -
MALTHPabc | ATP [cytosol] + H2O [cytosol] + Maltoheptaose [extracellular space] => ADP [cytosol] + H+ [cytosol] + Maltoheptaose [cytosol] + Phosphate [cytosol] | several | - | k141_976_1 | -
MALTabc: Maltose transport via ABC system | ATP [cytosol] + H2O [cytosol] + Maltose [extracellular space] => ADP [cytosol] + H+ [cytosol] + Maltose [cytosol] + Phosphate [cytosol] | several | 3.6.3.19 | k141_976_1 | -
MALTpts: Maltose transport via PEP:Pyr PTS | Maltose [extracellular space] + Phosphoenolpyruvate [cytosol] => Maltose 6'-phosphate [cytosol] + Pyruvate [cytosol] | several | - | k141_1857_1 | -
MALt2r: L malate reversible transport via proton symport | H+ [extracellular space] + L-Malate [extracellular space] => H+ [cytosol] + L-Malate [cytosol] | several | - | k141_1968_5 or k141_58_1 or k141_83_379 | -
MALt4: Namalate symporter | L-Malate [extracellular space] + Sodium [extracellular space] => L-Malate [cytosol] + Sodium [cytosol] | several | - | k141_595_1 | -
MANTTRabc: Mannotetraose transport via ABC transporter | ATP [cytosol] + H2O [cytosol] + Mannotetraose [extracellular space] => ADP [cytosol] + H+ [cytosol] + Mannotetraose [cytosol] + Phosphate [cytosol] | several | - | - | -
MANpts: D-mannose transport via PEP:Pyr PTS | D-Mannose [extracellular space] + Phosphoenolpyruvate [cytosol] => D-Mannose 6-phosphate [cytosol] + Pyruvate [cytosol] | several | - | k141_1857_1 | -
METSOX1abc: L-Methionine S-oxide transport via ABC system | ATP [cytosol] + H2O [cytosol] + L-Methionine Sulfoxide [extracellular space] => ADP [cytosol] + H+ [cytosol] + L-Methionine Sulfoxide [cytosol] + Phosphate [cytosol] | several | - | k141_569_1 | -
METSOX2abc: L-Methionine R-oxide transport via ABC system | ATP [cytosol] + H2O [cytosol] + L-methionine-R-sulfoxide [extracellular space] => ADP [cytosol] + H+ [cytosol] + L-methionine-R-sulfoxide [cytosol] + Phosphate [cytosol] | several | - | k141_569_1 | -
METSRabc: L methionine R oxide transport via ABC system | ATP [cytosol] + H2O [cytosol] + L methionine R oxide [extracellular space] => ADP [cytosol] + H+ [cytosol] + L methionine R oxide [cytosol] + Phosphate [cytosol] | several | - | k141_1892_1 or (k141_1372_1 and k141_569_1) | -
METSabc: L methionine S oxide transport via ABC system | ATP [cytosol] + H2O [cytosol] + L Methionine S oxide [extracellular space] => ADP [cytosol] + H+ [cytosol] + L Methionine S oxide [cytosol] + Phosphate [cytosol] | several | - | k141_1892_1 or (k141_1372_1 and k141_569_1) | -
METabc: L-methionine transport via ABC system | ATP [cytosol] + H2O [cytosol] + L-Methionine [extracellular space] => ADP [cytosol] + H+ [cytosol] + L-Methionine [cytosol] + Phosphate [cytosol] | several | - | k141_1258_20 or k141_1372_1 or k141_1703_61 or k141_1892_1 or k141_479_1 or k141_835_2 or (k141_1372_1 and k141_1372_2) or (k141_1372_1 and k141_569_1) or (k141_1372_2 and k141_569_1) or (k141_1372_1 and k141_1372_2 and k141_485_1) or (k141_1372_1 and k141_1372_2 and k141_569_1) | -
MFUMt8: Na+/fumarate symporter | Fumarate [extracellular space] + Sodium [extracellular space] => Fumarate [cytosol] + Sodium [cytosol] | several | - | k141_595_1 | -
MNLpts: Mannitol transport via PEP:Pyr PTS | D-Mannitol [extracellular space] + Phosphoenolpyruvate [cytosol] => D-Mannitol 1-phosphate [cytosol] + Pyruvate [cytosol] | several | - | k141_1857_1 | -
MSO3abc: Methanesulfonate transport via ABC system | ATP [cytosol] + H2O [cytosol] + Methanesulfonate [extracellular space] => ADP [cytosol] + H+ [cytosol] + Methanesulfonate [cytosol] + Phosphate [cytosol] | several | - | k141_1977_317 | -
NADHNQR: NADH: quinone oxidoreductas, NQR-type | 4 H+ [cytosol] + Sodium [cytosol] + NADH [cytosol] + Ubiquinone-8 [cytosol] => 3 H+ [periplasm] + Sodium [periplasm] + NAD+ [cytosol] + Ubiquinol-8 [cytosol] | several | - | k141_1977_282 and k141_1977_283 and k141_1977_284 and k141_1977_286 | -
NAKt2pp: Potassium/sodium symport system (periplasm) | Potassium [periplasm] + Sodium [periplasm] => Potassium [cytosol] + Sodium [cytosol] | several | - | k141_815_17 | -
Kt1: Potassium transport via uniport (facilitated diffusion) | Potassium [extracellular space] <=> Potassium [cytosol] | several | - | k141_1010_60 or k141_1015_1 or k141_1015_2 | -
NAKtr | Potassium [cytosol] + Sodium [extracellular space] => Potassium [extracellular space] + Sodium [cytosol] | several | - | k141_1817_1 | -
Kabc: Potassium ABC transporter | ATP [cytosol] + H2O [cytosol] + Potassium [extracellular space] => ADP [cytosol] + H+ [cytosol] + Potassium [cytosol] + Phosphate [cytosol] | several | 3.6.3.10, 3.6.3.12 | k141_1495_16 or k141_1495_17 or k141_538_77 or (k141_1495_15 and k141_1495_16 and k141_1495_17) or (k141_1495_15 and k141_1495_16 and k141_186_1) | -
NAt3_2: Sodium proton antiporter (H:NA is 2) | 2 H+ [extracellular space] + Sodium [cytosol] => 2 H+ [cytosol] + Sodium [extracellular space] | several | - | k141_1250_109 or k141_1982_286 or (k141_1250_109 and k141_2059_2) or (k141_1448_89 and k141_1982_286) | -
NH4tpp_1: Ammonia ireversible transport (periplasm) | H+ [periplasm] + Ammonium [periplasm] => H+ [cytosol] + Ammonium [cytosol] | several | - | k141_579_99 | -
OCDCEAt2pp: Octadecenoate transport via proton symport | H+ [periplasm] + Octadecenoate (n-C18:1) [periplasm] => H+ [cytosol] + Octadecenoate (n-C18:1) [cytosol] | several | - | - | -
OXAt_1 | Oxalate [extracellular space] <=> Oxalate [cytosol] | several | - | - | -
PIMEtr | Pimelate [extracellular space] => Pimelate [cytosol] | several | - | - | -
PIabc: Phosphate transport via ABC system | ATP [cytosol] + H2O [cytosol] + Phosphate [extracellular space] => ADP [cytosol] + H+ [cytosol] + 2 Phosphate [cytosol] | several | 3.6.3.27 | k141_230_46 or k141_230_47 or k141_230_48 or k141_230_49 or k141_815_47 or (k141_230_48 and k141_230_49) or (k141_230_46 and k141_230_47 and k141_230_49) or (k141_230_47 and k141_230_48 and k141_230_49) or (k141_230_47 and k141_230_49 and k141_258_1) or (k141_230_46 and k141_230_47 and k141_230_48 and k141_230_49) or (k141_230_46 and k141_230_48 and k141_230_49 and k141_258_1) or (k141_230_47 and k141_230_48 and k141_230_49 and k141_258_1) | -
PIt7: Phosphate transport in/out via three Na+ symporter | 3 Sodium [extracellular space] + Phosphate [extracellular space] => 3 Sodium [cytosol] + Phosphate [cytosol] | several | - | k141_1703_87 | -
PPANA: Inorganic diphosphatase (sodium translocation) | H2O [cytosol] + Sodium [cytosol] + Diphosphate [cytosol] => H+ [cytosol] + Sodium [extracellular space] + 2 Phosphate [cytosol] | several | - | k141_1982_75 | -
PPIabc: Diphosphate transport in via ABC system | ATP [cytosol] + H2O [cytosol] + Diphosphate [extracellular space] => ADP [cytosol] + H+ [cytosol] + Phosphate [cytosol] + Diphosphate [cytosol] | several | - | k141_230_46 and k141_230_47 and k141_230_49 | -
PPItex: Diphosphate transporter, | H+ [extracellular space] + Diphosphate [extracellular space] => H+ [cytosol] + Diphosphate [cytosol] | several | - | k141_815_47 | -
PROHISGLUtr: Tripeptide Opp3 transport | ATP [cytosol] + H2O [cytosol] + Proline-histidine-glutamine tripeptide [extracellular space] => ADP [cytosol] + H+ [cytosol] + Phosphate [cytosol] + Proline-histidine-glutamine tripeptide [cytosol] | several | - | k141_379_3 | -
PROabc: L-proline transport via ABC system | ATP [cytosol] + H2O [cytosol] + L-Proline [extracellular space] => ADP [cytosol] + H+ [cytosol] + Phosphate [cytosol] + L-Proline [cytosol] | several | - | k141_1258_20 or k141_1703_61 or k141_1892_1 or k141_479_1 or k141_835_2 or (k141_108_4 and k141_1222_1) or (k141_1222_1 and k141_1519_13) or (k141_1222_1 and k141_941_2) or (k141_1519_13 and k141_1519_14) or (k141_1519_13 and k141_1519_14 and k141_1519_15) | -
PTRCabc: Putrescine transport via ABC system | ATP [cytosol] + H2O [cytosol] + Putrescine [extracellular space] => ADP [cytosol] + H+ [cytosol] + Phosphate [cytosol] + Putrescine [cytosol] | several | 3.6.3.31 | k141_579_11 or k141_976_1 or (k141_1050_2 and k141_263_2 and k141_579_13) or (k141_1050_2 and k141_579_11 and k141_579_12) or (k141_579_11 and k141_579_12 and k141_579_13) or (k141_579_11 and k141_579_12 and k141_579_13 and k141_579_14) | -
RAFFINt2: Raffinose transport in via proton symport | H+ [extracellular space] + Raffinose [extracellular space] => H+ [cytosol] + Raffinose [cytosol] | several | - | - | -
RIBFLVt2: Riboflavin transport in via proton symport | H+ [extracellular space] + Riboflavin C17H20N4O6 [extracellular space] => H+ [cytosol] + Riboflavin C17H20N4O6 [cytosol] | several | - | k141_325_20 and k141_566_1 | -
RMNabc: L-rhamnose transport (ATP-dependent) | ATP [cytosol] + H2O [cytosol] + L-Rhamnose [extracellular space] => ADP [cytosol] + H+ [cytosol] + Phosphate [cytosol] + L-Rhamnose [cytosol] | several | - | k141_1363_2 | -
SALCt | Salicylate [extracellular space] <=> Salicylate [cytosol] | several | - | - | -
SERGLUGLNtr: Tripeptide transport | ATP [cytosol] + H2O [cytosol] + Serine-glutamine-glycine tripeptide [extracellular space] => ADP [cytosol] + H+ [cytosol] + Phosphate [cytosol] + Serine-glutamine-glycine tripeptide [cytosol] | several | - | k141_379_3 or k141_579_174 | -
SERabcpp: L-serine transport via ABC system (periplasm) | ATP [cytosol] + H2O [cytosol] + L-Serine [periplasm] => ADP [cytosol] + H+ [cytosol] + Phosphate [cytosol] + L-Serine [cytosol] | several | - | k141_1809_2 and k141_929_2 | -
SMIA1abc: Siderophore Mediated Iron Acquisition: Staphyloferrin A transport via ABC | ATP [cytosol] + H2O [cytosol] + Iron bound extracellular staphyloferrin B [extracellular space] => ADP [cytosol] + Fe2+ [cytosol] + H+ [cytosol] + Phosphate [cytosol] + Staphyloferrin B [cytosol] | several | - | k141_344_1 | -
STFRNBt | Staphyloferrin B [cytosol] => Staphyloferrin B [extracellular space] | several | - | - | -
SMIA2abc: Siderophore Mediated Iron Acquisition: Staphyloferrin B transport via ABC | ATP [cytosol] + H2O [cytosol] + Iron bound extracellular staphyloferrin A [extracellular space] => ADP [cytosol] + Fe2+ [cytosol] + H+ [cytosol] + Phosphate [cytosol] + Staphyloferrin A [cytosol] | several | - | k141_1822_16 and k141_344_1 | -
SMIA1Eabc: Siderophore Mediated Iron Acquisition: Staphyloferrin A export | ATP [cytosol] + H2O [cytosol] + Staphyloferrin A [cytosol] => ADP [cytosol] + H+ [cytosol] + Phosphate [cytosol] + Staphyloferrin A [extracellular space] | several | - | k141_344_1 | -
SO4t2: Sulfate transport in via proton symport | H+ [extracellular space] + Sulfate [extracellular space] => H+ [cytosol] + Sulfate [cytosol] | several | - | k141_1241_110 | -
SPMDabc: Spermidine transport via ABC system | ATP [cytosol] + H2O [cytosol] + Spermidine [extracellular space] => ADP [cytosol] + H+ [cytosol] + Phosphate [cytosol] + Spermidine [cytosol] | several | 3.6.3.31 | k141_579_11 or k141_579_13 or (k141_1050_2 and k141_263_2 and k141_579_13) or (k141_1050_2 and k141_579_11 and k141_579_12) or (k141_579_11 and k141_579_12 and k141_579_13) or (k141_579_11 and k141_579_12 and k141_579_13 and k141_579_14) | -
SUCRabcpp_syn: Sucrose ABC transporter (periplasm) | ATP [cytosol] + H2O [cytosol] + Sucrose [periplasm] => ADP [cytosol] + H+ [cytosol] + Phosphate [cytosol] + Sucrose [cytosol] | several | - | k141_976_1 | -
SUCpts: Sucrose transport via PEP:Pyr PTS | Phosphoenolpyruvate [cytosol] + Sucrose [extracellular space] => Pyruvate [cytosol] + Sucrose 6-phosphate [cytosol] | several | - | k141_1857_1 | -
SULabc: Sulfate transport via ABC system | ATP [cytosol] + H2O [cytosol] + Sulfate [extracellular space] => ADP [cytosol] + H+ [cytosol] + Phosphate [cytosol] + Sulfate [cytosol] | several | 3.6.3.25 | k141_1241_110 or k141_1250_324 or k141_1555_312 or k141_1746_1 or k141_2016_4 or k141_976_1 | -
St: Sulfur diffusion | Sulfur [extracellular space] <=> Sulfur [cytosol] | several | - | none (spontaneous) | -
TARTR_D_Et: D-tartrate transport (transport mechanism unknown - evidence from biolog data) | D-tartrate [extracellular space] <=> D-tartrate [cytosol] | several | - | - | -
TAURabc: Taurine transport via ABC system | ATP [cytosol] + H2O [cytosol] + Taurine [extracellular space] => ADP [cytosol] + H+ [cytosol] + Phosphate [cytosol] + Taurine [cytosol] | several | 3.6.3.36 | k141_1977_317 or k141_778_1 | -
THMabc: Thiamine transport via ABC system | ATP [cytosol] + H2O [cytosol] + Thiamin [extracellular space] => ADP [cytosol] + H+ [cytosol] + Phosphate [cytosol] + Thiamin [cytosol] | several | - | k141_566_1 | -
THRt2r: L threonine reversible transport via proton symport | H+ [extracellular space] + L-Threonine [extracellular space] => H+ [cytosol] + L-Threonine [cytosol] | several | - | k141_1782_3 | -
TREabc: Trehalose  transport via ABC system | ATP [cytosol] + H2O [cytosol] + Trehalose [extracellular space] => ADP [cytosol] + H+ [cytosol] + Phosphate [cytosol] + Trehalose [cytosol] | several | - | k141_976_1 | -
TREpts: Trehalose transport via PEP:Pyr PTS | Phosphoenolpyruvate [cytosol] + Trehalose [extracellular space] => Pyruvate [cytosol] + Alpha,alpha'-Trehalose 6-phosphate [cytosol] | several | 2.7.1.69 | k141_1857_1 | -
TSULabc: Thiosulfate transport via ABC system | ATP [cytosol] + H2O [cytosol] + Thiosulfate [extracellular space] => ADP [cytosol] + H+ [cytosol] + Phosphate [cytosol] + Thiosulfate [cytosol] | several | 3.6.3.25 | k141_1555_312 or k141_2016_4 | -
URATEt_1: Urate permease | H+ [extracellular space] + Urate [extracellular space] => H+ [cytosol] + Urate [cytosol] | several | - | k141_1010_70 or k141_579_283 | -
URAt2: Uracil transport in via proton symport | H+ [extracellular space] + Uracil [extracellular space] => H+ [cytosol] + Uracil [cytosol] | several | - | k141_1010_70 or k141_579_283 | -
VALabc: L-valine transport via ABC system | ATP [cytosol] + H2O [cytosol] + L-Valine [extracellular space] => ADP [cytosol] + H+ [cytosol] + Phosphate [cytosol] + L-Valine [cytosol] | several | - | k141_1258_20 or k141_1703_61 or k141_1892_1 or k141_479_1 or k141_835_2 or (k141_1250_326 and k141_635_1 and k141_929_2) | -
VALt2r: L valine reversible transport via proton symport | H+ [extracellular space] + L-Valine [extracellular space] => H+ [cytosol] + L-Valine [cytosol] | several | - | k141_54_1 | -
XANt2: Xanthine transport in via proton symport | H+ [extracellular space] + Xanthine [extracellular space] => H+ [cytosol] + Xanthine [cytosol] | several | - | k141_1010_70 or k141_579_283 | -
XYL3abc: Xylotriose ABC transport | ATP [cytosol] + H2O [cytosol] + Xylotriose [extracellular space] => ADP [cytosol] + H+ [cytosol] + Phosphate [cytosol] + Xylotriose [cytosol] | several | - | k141_1330_161 and k141_869_1 | -
XYLANabc: Oligo-xylan ABC transport | ATP [cytosol] + H2O [cytosol] + Xylan (4 backbone units, 1 glcur side chain) [extracellular space] => ADP [cytosol] + H+ [cytosol] + Phosphate [cytosol] + Xylan (4 backbone units, 1 glcur side chain) [cytosol] | several | - | (k141_1330_161 and k141_869_1) or (k141_1363_2 and k141_1397_1) | -
XYLBabc: Xylobiose ABC transport | ATP [cytosol] + H2O [cytosol] + Xylobiose [extracellular space] => ADP [cytosol] + H+ [cytosol] + Phosphate [cytosol] + Xylobiose [cytosol] | several | - | k141_1330_161 and k141_869_1 | -
XYLabc: D-xylose transport via ABC system | ATP [cytosol] + H2O [cytosol] + D-Xylose [extracellular space] => ADP [cytosol] + H+ [cytosol] + Phosphate [cytosol] + D-Xylose [cytosol] | several | - | (k141_1330_161 and k141_869_1) or (k141_1363_2 and k141_1397_1) or (k141_690_1 and k141_690_2) | -
XYLt2: D-xylose transport in via proton symport | H+ [extracellular space] + D-Xylose [extracellular space] => H+ [cytosol] + D-Xylose [cytosol] | several | - | k141_1258_143 or k141_1555_111 | -
ZNabc: Zinc transport via ABC system | ATP [cytosol] + H2O [cytosol] + Zinc [extracellular space] => ADP [cytosol] + H+ [cytosol] + Phosphate [cytosol] + Zinc [cytosol] | several | 3.6.3.5 | k141_1241_24 or k141_1703_76 or k141_1982_277 or k141_362_1 or k141_559_1 or (k141_1241_24 and k141_1555_132) | -
r0963: Facilitated diffusion | Folate [extracellular space] => Folate [cytosol] | several | - | k141_325_20 and k141_566_1 | -
ACTNabc: Acetoin transport via ABC system | R Acetoin [extracellular space] + ATP [cytosol] + H2O [cytosol] => R Acetoin [cytosol] + ADP [cytosol] + H+ [cytosol] + Phosphate [cytosol] | several | - | k141_1746_10 or (k141_1778_30 and k141_579_291) | -
ACTNabc1: Acetoin efflux  via ABC system | R Acetoin [cytosol] + ATP [cytosol] + H2O [cytosol] => R Acetoin [extracellular space] + ADP [cytosol] + H+ [cytosol] + Phosphate [cytosol] | several | - | k141_1778_30 and k141_579_291 | -
CHLabc: Choline transport via ABC system | ATP [cytosol] + Choline [extracellular space] + H2O [cytosol] => ADP [cytosol] + Choline [cytosol] + H+ [cytosol] + Phosphate [cytosol] | several | - | (k141_108_4 and k141_1222_1) or (k141_1222_1 and k141_1519_13) or (k141_1222_1 and k141_1330_21 and k141_1519_13) | -
CHLabc_rev: T00114b | ATP [cytosol] + Choline [cytosol] + H2O [cytosol] => ADP [cytosol] + Choline [extracellular space] + H+ [cytosol] + Phosphate [cytosol] | several | - | k141_108_4 and k141_1222_1 | -
COBALTt5: Cobalt (Co+2) transport via diffusion (extracellular to cytoplasm) | Co2+ [cytosol] <=> Co2+ [extracellular space] | several | - | k141_1478_20 or k141_1767_1 or k141_1982_78 | -
COabc: Cobalt transport via ABC system | ATP [cytosol] + Co2+ [extracellular space] + H2O [cytosol] => ADP [cytosol] + Co2+ [cytosol] + H+ [cytosol] + Phosphate [cytosol] | several | - | k141_1977_317 or k141_325_20 or k141_559_1 or k141_566_1 or (k141_1982_277 and k141_566_1) | -
Cuabc: Copper transport via ABC system | ATP [cytosol] + Copper [extracellular space] + H2O [cytosol] => ADP [cytosol] + Copper [cytosol] + H+ [cytosol] + Phosphate [cytosol] | several | 3.6.3.4 | k141_1977_263 | -
Cut1: Copper export via ATPase | ATP [cytosol] + Copper [cytosol] + H2O [cytosol] => ADP [cytosol] + Copper [extracellular space] + H+ [cytosol] + Phosphate [cytosol] | several | 3.6.3.4 | k141_1977_263 or k141_369_1 or (k141_1977_263 and k141_369_1) | -
LACLt2 | L-Lactate [extracellular space] <=> L-Lactate [cytosol] | several | - | k141_1330_109 | -
MALt10: Malate HNa lactate antiporter | 2 H+ [extracellular space] + L-Lactate [cytosol] + L-Malate [extracellular space] + Sodium [cytosol] => 2 H+ [cytosol] + L-Lactate [extracellular space] + L-Malate [cytosol] + Sodium [extracellular space] | several | - | k141_1448_89 | -
METDabc: D-methionine transport via ABC system | ATP [cytosol] + H2O [cytosol] + D-Methionine [extracellular space] => ADP [cytosol] + H+ [cytosol] + D-Methionine [cytosol] + Phosphate [cytosol] | several | - | k141_1892_1 or (k141_1372_1 and k141_1372_2) or (k141_1372_1 and k141_569_1) or (k141_1372_1 and k141_1372_2 and k141_485_1) or (k141_1372_1 and k141_1372_2 and k141_569_1) | -
METte: Methionine antiporter | H+ [extracellular space] + D-Methionine [cytosol] => H+ [cytosol] + D-Methionine [extracellular space] | several | - | k141_579_25 | -
MG2abc: Magnesium transport via ABC system | ATP [cytosol] + H2O [cytosol] + Magnesium [extracellular space] => ADP [cytosol] + H+ [cytosol] + Magnesium [cytosol] + Phosphate [cytosol] | several | 3.6.3.2 | k141_1778_74 or k141_1982_78 | -
MGt5: Magnesium transport in/out via permease (no H+) | Magnesium [cytosol] <=> Magnesium [extracellular space] | several | - | k141_1010_62 or k141_1250_136 or k141_1478_20 or k141_1767_1 or k141_1982_78 | -
MNabc: Manganese transport via ABC system | ATP [cytosol] + H2O [cytosol] + Manganese [extracellular space] => ADP [cytosol] + H+ [cytosol] + Manganese [cytosol] + Phosphate [cytosol] | several | 3.6.3.35 | k141_1241_24 or k141_1943_8 or k141_344_1 or (k141_1241_24 and k141_1555_132) | -
Mn2t | 2 H+ [extracellular space] + Manganese [cytosol] => 2 H+ [cytosol] + Manganese [extracellular space] | several | - | k141_579_237 | -
MNt2: Manganese transport in via proton symport | H+ [extracellular space] + Manganese [extracellular space] => H+ [cytosol] + Manganese [cytosol] | several | - | k141_1713_2 or k141_579_237 | -
MOBDabc: Molybdate transport via ABC system | ATP [cytosol] + H2O [cytosol] + Molybdate [extracellular space] => ADP [cytosol] + H+ [cytosol] + Molybdate [cytosol] + Phosphate [cytosol] | several | 3.6.3.29 | k141_2016_4 or k141_2034_1 or k141_788_8 or (k141_1943_82 and k141_579_13) | -
MOBDabc_rev: T06232b | ATP [cytosol] + H2O [cytosol] + Molybdate [cytosol] => ADP [cytosol] + H+ [cytosol] + Molybdate [extracellular space] + Phosphate [cytosol] | several | 3.6.3.29 | k141_1943_82 and k141_579_13 | -
NIabc: Nickel transport via ABC system | ATP [cytosol] + H2O [cytosol] + Nickel [extracellular space] => ADP [cytosol] + H+ [cytosol] + Nickel [cytosol] + Phosphate [cytosol] | several | 3.6.3.24 | k141_1372_1 or k141_559_1 | -
NIt5: Nickel transport in/out via permease(noH+) | Nickel [cytosol] <=> Nickel [extracellular space] | several | - | k141_1478_20 | -
RIBabc: D-ribose transport via ABC system | ATP [cytosol] + H2O [cytosol] + D-Ribose [extracellular space] => ADP [cytosol] + H+ [cytosol] + Phosphate [cytosol] + D-Ribose [cytosol] | several | 3.6.3.17 | k141_976_1 or (k141_690_1 and k141_690_2) | -
RIBabc1: D ribose transport out via ABC system | ATP [cytosol] + H2O [cytosol] + D-Ribose [cytosol] => ADP [cytosol] + H+ [cytosol] + Phosphate [cytosol] + D-Ribose [extracellular space] | several | - | k141_690_1 and k141_690_2 | -